# Valine, leucine and isoleucine degradation - Erythrobacter sp. KY5
KEGG pathway erk00280
Organism: Erythrobacter sp. KY5 (Prokaryotes > Bacteria > Alphaproteobacteria > Erythrobacter)
Projected from a reference pathway through KEGG orthologs, so not all of it need apply to this organism.
Only part of this genome's gene assignments is listed here.
Class: Metabolism > Amino acid metabolism

[Propanoyl-CoA metabolism, propanoyl-CoA => succinyl-CoA (module M00741, complete in this genome)]
Step 1: Propanoyl-CoA => (S)-Methylmalonyl-CoA. ATP + Propanoyl-CoA + HCO3- <=> ADP + Orthophosphate + (S)-Methylmalonyl-CoA (R01859, EC 6.4.1.3). Catalysed by propionyl-CoA carboxylase alpha subunit: CD351_08780; propionyl-CoA carboxylase beta subunit: CD351_08740.
Step 2: (S)-Methylmalonyl-CoA <=> (R)-Methylmalonyl-CoA. (R)-Methylmalonyl-CoA <=> (S)-Methylmalonyl-CoA (R02765, EC 5.1.99.1). Catalysed by methylmalonyl-CoA/ethylmalonyl-CoA epimerase: mce (CD351_08750).
Step 3: (R)-Methylmalonyl-CoA <=> Succinyl-CoA (R00833, EC 5.4.99.2). Catalysed by methylmalonyl-CoA mutase: CD351_08760.

[Leucine degradation, leucine => acetoacetate + acetyl-CoA (module M00036, partly present)]
Step 1: L-Leucine <=> 4-Methyl-2-oxopentanoate. L-Leucine + 2-Oxoglutarate <=> 4-Methyl-2-oxopentanoate + L-Glutamate (R01090, EC 2.6.1.42). Catalysed by branched-chain amino acid aminotransferase: CD351_10110, CD351_12205.
Step 2: 4-Methyl-2-oxopentanoate + Enzyme N6-(lipoyl)lysine => [Dihydrolipoyllysine-residue (2-methylpropanoyl)transferase] S-(3-methylbutanoyl)dihydrolipoyllysine. 4-Methyl-2-oxopentanoate + Thiamin diphosphate <=> 3-Methyl-1-hydroxybutyl-ThPP + CO2 (R07601, EC 1.2.4.4). Catalysed by 2-oxoisovalerate dehydrogenase E1 component subunit alpha: CD351_09075; 2-oxoisovalerate dehydrogenase E1 component subunit beta: CD351_09080. Then: 3-Methyl-1-hydroxybutyl-ThPP + Enzyme N6-(lipoyl)lysine <=> [Dihydrolipoyllysine-residue (2-methylpropanoyl)transferase] S-(3-methylbutanoyl)dihydrolipoyllysine + Thiamin diphosphate (R07602, EC 1.2.4.4). Catalysed by 2-oxoisovalerate dehydrogenase E1 component subunit alpha: CD351_09075; 2-oxoisovalerate dehydrogenase E1 component subunit beta: CD351_09080.
Step 3: [Dihydrolipoyllysine-residue (2-methylpropanoyl)transferase] S-(3-methylbutanoyl)dihydrolipoyllysine => 3-Methylbutanoyl-CoA + Enzyme N6-(dihydrolipoyl)lysine. 3-Methylbutanoyl-CoA + Enzyme N6-(dihydrolipoyl)lysine <=> CoA + [Dihydrolipoyllysine-residue (2-methylpropanoyl)transferase] S-(3-methylbutanoyl)dihydrolipoyllysine (R04097, EC 2.3.1.168). Catalysed by 2-oxoisovalerate dehydrogenase E2 component (dihydrolipoyl transacylase): CD351_09085.
Step 4: Enzyme N6-(dihydrolipoyl)lysine => Enzyme N6-(lipoyl)lysine. Enzyme N6-(dihydrolipoyl)lysine + NAD+ <=> Enzyme N6-(lipoyl)lysine + NADH + H+ (R07618, EC 1.8.1.4). Catalysed by dihydrolipoyl dehydrogenase: lpdA (CD351_10100), lpdA (CD351_11880).
Step 5: From the product of step 3: 3-Methylbutanoyl-CoA => 3-Methylcrotonyl-CoA. 3-Methylbutanoyl-CoA + FAD <=> 3-Methylcrotonyl-CoA + FADH2 (R04095, EC 1.3.8.4, 1.3.8.7). Catalysed by acyl-CoA dehydrogenase: CD351_03700, CD351_08160, CD351_10315, CD351_13800, CD351_14200, CD351_14645, CD351_14660; isovaleryl-CoA dehydrogenase: CD351_03305.
Step 6: 3-Methylcrotonyl-CoA => 3-Methylglutaconyl-CoA. ATP + 3-Methylcrotonyl-CoA + HCO3- <=> ADP + Orthophosphate + 3-Methylglutaconyl-CoA (R04138, EC 6.4.1.4). Catalysed by 3-methylcrotonyl-CoA carboxylase alpha subunit: CD351_14905; 3-methylcrotonyl-CoA carboxylase beta subunit: CD351_03315.
Step 7: 3-Methylglutaconyl-CoA <=> (S)-3-Hydroxy-3-methylglutaryl-CoA. Reaction R02085.
Step 8: (S)-3-Hydroxy-3-methylglutaryl-CoA => Acetoacetate. (S)-3-Hydroxy-3-methylglutaryl-CoA <=> Acetyl-CoA + Acetoacetate (R01360, EC 4.1.3.4). Catalysed by hydroxymethylglutaryl-CoA lyase: CD351_07515.

[Further reactions]
  L-Leucine <=> 4-Methyl-2-oxopentanoate. L-Leucine + H2O + NAD+ <=> 4-Methyl-2-oxopentanoate + Ammonia + NADH + H+ (R01088, EC 1.4.1.9). Catalysed by leucine dehydrogenase: CD351_07935.
  3-Methyl-2-oxobutanoic acid + Thiamin diphosphate => 2-Methyl-1-hydroxypropyl-ThPP. 3-Methyl-2-oxobutanoic acid + Thiamin diphosphate <=> 2-Methyl-1-hydroxypropyl-ThPP + CO2 (R07599, EC 1.2.4.4). Catalysed by 2-oxoisovalerate dehydrogenase E1 component subunit alpha: CD351_09075; 2-oxoisovalerate dehydrogenase E1 component subunit beta: CD351_09080.
  2-Methyl-1-hydroxypropyl-ThPP + Enzyme N6-(lipoyl)lysine <=> [Dihydrolipoyllysine-residue (2-methylpropanoyl)transferase] S-(2-methylpropanoyl)dihydrolipoyllysine + Thiamin diphosphate (R07600, EC 1.2.4.4). Catalysed by 2-oxoisovalerate dehydrogenase E1 component subunit alpha: CD351_09075; 2-oxoisovalerate dehydrogenase E1 component subunit beta: CD351_09080.
  (S)-3-Methyl-2-oxopentanoic acid + Thiamin diphosphate => 2-Methyl-1-hydroxybutyl-ThPP. (S)-3-Methyl-2-oxopentanoic acid + Thiamin diphosphate <=> 2-Methyl-1-hydroxybutyl-ThPP + CO2 (R07603, EC 1.2.4.4). Catalysed by 2-oxoisovalerate dehydrogenase E1 component subunit alpha: CD351_09075; 2-oxoisovalerate dehydrogenase E1 component subunit beta: CD351_09080.
  Enzyme N6-(lipoyl)lysine + 2-Methyl-1-hydroxybutyl-ThPP => [Dihydrolipoyllysine-residue (2-methylpropanoyl)transferase] S-(2-methylbutanoyl)dihydrolipoyllysine + Thiamin diphosphate. 2-Methyl-1-hydroxybutyl-ThPP + Enzyme N6-(lipoyl)lysine <=> [Dihydrolipoyllysine-residue (2-methylpropanoyl)transferase] S-(2-methylbutanoyl)dihydrolipoyllysine + Thiamin diphosphate (R07604, EC 1.2.4.4). Catalysed by 2-oxoisovalerate dehydrogenase E1 component subunit alpha: CD351_09075; 2-oxoisovalerate dehydrogenase E1 component subunit beta: CD351_09080.
  [Dihydrolipoyllysine-residue (2-methylpropanoyl)transferase] S-(2-methylbutanoyl)dihydrolipoyllysine => (S)-2-Methylbutanoyl-CoA + Enzyme N6-(dihydrolipoyl)lysine. (S)-2-Methylbutanoyl-CoA + Enzyme N6-(dihydrolipoyl)lysine <=> CoA + [Dihydrolipoyllysine-residue (2-methylpropanoyl)transferase] S-(2-methylbutanoyl)dihydrolipoyllysine (R03174, EC 2.3.1.168). Catalysed by 2-oxoisovalerate dehydrogenase E2 component (dihydrolipoyl transacylase): CD351_09085.
  (S)-2-Methylbutanoyl-CoA => 2-Methylbut-2-enoyl-CoA. (S)-2-Methylbutanoyl-CoA + Acceptor <=> 2-Methylbut-2-enoyl-CoA + Reduced acceptor (R03172, EC 1.3.8.7). Catalysed by acyl-CoA dehydrogenase: CD351_03700, CD351_08160, CD351_10315, CD351_13800, CD351_14200, CD351_14645, CD351_14660.
  2-Methylbut-2-enoyl-CoA => (2S,3S)-3-Hydroxy-2-methylbutanoyl-CoA. (2S,3S)-3-Hydroxy-2-methylbutanoyl-CoA <=> 2-Methylbut-2-enoyl-CoA + H2O (R04204, EC 4.2.1.17). Catalysed by enoyl-CoA hydratase: CD351_15020.
  Acetyl-CoA <=> Acetoacetyl-CoA. 2 Acetyl-CoA <=> CoA + Acetoacetyl-CoA (R00238, EC 2.3.1.9). Catalysed by acetyl-CoA C-acetyltransferase: CD351_02995, CD351_03085, CD351_04325, CD351_04330, CD351_05760, CD351_10590.
  [Dihydrolipoyllysine-residue (2-methylpropanoyl)transferase] S-(2-methylpropanoyl)dihydrolipoyllysine => 2-Methylpropanoyl-CoA + Enzyme N6-(dihydrolipoyl)lysine. 2-Methylpropanoyl-CoA + Enzyme N6-(dihydrolipoyl)lysine <=> CoA + [Dihydrolipoyllysine-residue (2-methylpropanoyl)transferase] S-(2-methylpropanoyl)dihydrolipoyllysine (R02662, EC 2.3.1.168). Catalysed by 2-oxoisovalerate dehydrogenase E2 component (dihydrolipoyl transacylase): CD351_09085.
  2-Methylpropanoyl-CoA => 2-Methylprop-2-enoyl-CoA. 2-Methylpropanoyl-CoA + Acceptor <=> 2-Methylprop-2-enoyl-CoA + Reduced acceptor (R02661, EC 1.3.8.7). Catalysed by acyl-CoA dehydrogenase: CD351_03700, CD351_08160, CD351_10315, CD351_13800, CD351_14200, CD351_14645, CD351_14660.
  2-Methylprop-2-enoyl-CoA => (S)-3-Hydroxyisobutyryl-CoA. 2-Methylprop-2-enoyl-CoA + H2O <=> (S)-3-Hydroxyisobutyryl-CoA (R04224, EC 4.2.1.17). Catalysed by enoyl-CoA hydratase: CD351_15020.
  (S)-3-Hydroxyisobutyrate <=> (S)-Methylmalonate semialdehyde. (S)-3-Hydroxyisobutyrate + NAD+ <=> (S)-Methylmalonate semialdehyde + NADH + H+ (R05066, EC 1.1.1.31). Catalysed by 3-hydroxyisobutyrate dehydrogenase: CD351_05920, mmsB (CD351_15025).
  3-Methylcrotonyl-CoA <=> 3-Hydroxyisovaleryl-CoA. 3-Hydroxyisovaleryl-CoA <=> 3-Methylcrotonyl-CoA + H2O (R04137, EC 4.2.1.17). Catalysed by enoyl-CoA hydratase: CD351_15020.
  Acetoacetate <=> Acetoacetyl-CoA. Succinyl-CoA + Acetoacetate <=> Succinate + Acetoacetyl-CoA (R00410, EC 2.8.3.5). Catalysed by 3-oxoacid CoA-transferase subunit A: CD351_00960; 3-oxoacid CoA-transferase subunit B: CD351_00970.
  L-Valine <=> 3-Methyl-2-oxobutanoic acid. L-Valine + 2-Oxoglutarate <=> 3-Methyl-2-oxobutanoic acid + L-Glutamate (R01214, EC 2.6.1.42). Catalysed by branched-chain amino acid aminotransferase: CD351_10110, CD351_12205.
  L-Valine <=> 3-Methyl-2-oxobutanoic acid. L-Valine + H2O + NAD+ <=> 3-Methyl-2-oxobutanoic acid + Ammonia + NADH + H+ (R01434, EC 1.4.1.9). Catalysed by leucine dehydrogenase: CD351_07935.
  2-Methyl-3-oxopropanoate => Propanoyl-CoA. 2-Methyl-3-oxopropanoate + CoA + NAD+ <=> Propanoyl-CoA + CO2 + NADH + H+ (R00922, EC 1.2.1.27). Catalysed by malonate-semialdehyde dehydrogenase (acetylating) / methylmalonate-semialdehyde dehydrogenase: mmsA (CD351_14980).
  L-Isoleucine <=> (S)-3-Methyl-2-oxopentanoic acid. L-Isoleucine + 2-Oxoglutarate <=> (S)-3-Methyl-2-oxopentanoic acid + L-Glutamate (R02199, EC 2.6.1.42). Catalysed by branched-chain amino acid aminotransferase: CD351_10110, CD351_12205.

[Modules complete in this genome]
  Propanoyl-CoA metabolism, propanoyl-CoA => succinyl-CoA (M00741)
